Cysteine Metabolism in Mycobacterium tuberculosis
Subsystem of Mycobacterium tuberculosis iNJ661v (igemuoftATG/fba-database), a genome-scale metabolic model of Mycobacterium tuberculosis. It holds 5 reactions and 7 genes.

1. serine O acetyltransferase (SERAT), EC 2.3.1.30
   L-Serine + Acetyl-CoA ⇌ O-Acetyl-L-serine + Coenzyme-A  (cytosol)
   Genes: cysE

2. cysteine synthase (CYSS), EC 2.5.1.47, 2.5.1.65
   O-Acetyl-L-serine + Hydrogen-sulfide → Acetate + L-Cysteine + H  (cytosol)
   Genes: cysK2  or  cysM  or  cysK1

3. O succinylhomoserine lyase reversible (SHSL1r)
   L-Cysteine + O-Succinyl-L-homoserine ⇌ L-Cystathionine + Succinate + H  (cytosol)
   Genes: metZ  and  metB

4. O succinylhomoserine lyase elimination  reversible (SHSL4r), EC 2.5.1.48, 4.2.99.9, 4.3.1
   H2O + O-Succinyl-L-homoserine ⇌ 2-Oxobutanoate + Succinate + H + Ammonium  (cytosol)
   Genes: metZ  and  metB

5. L serine deaminase (SERD_L), EC 4.3.1.15, 4.3.1.17, 4.3.1.19
   L-Serine → Pyruvate + Ammonium  (cytosol)
   Genes: sdaA

Genes: cysK2, cysM, cysK1, cysE, sdaA, metZ, metB